N-Glycan biosynthesis in Bacillus cereus (strain ZK / E33L)
Subsystem of Path2Models BMID000000141068, a genome-scale metabolic model of Bacillus cereus (strain ZK / E33L). It holds 1 reaction and 1 gene.
The model assigns no subsystems; reactions are grouped by the KEGG pathway of their KEGG reaction, so a group may be only a fragment of its pathway. Arrows are two-way because the pipeline did not curate directions.

1. GDPmannose:dolichyl-phosphate O-beta-D-mannosyltransferase, EC 2.4.1.83
   H(+) + GDP-alpha-D-mannose + Dolichyl phosphate ⇌ Dolichyl phosphate D-mannose + GDP(2-)  (intracellular)
   Genes: BCZK5129